Model Exported from COBRA Toolbox (emilpaulitz/PCM): Ubiquinone and other terpenoid-quinone biosynthesis
Organism: an organism or community that the file does not name
23 reactions and 7 genes.

reaction | equation | compartment | EC | gene rule | PMID
R07500: phytyl-diphosphate:homogentisate phytyltransferase (decarboxylating) | Homogentisate + [PR010401] Phytyl_diphosphate -> Diphosphate, Pyrophosphate + 2-Methyl-6-phytylquinol + CO2, carbon dioxide | chloroplast | - | ATAre_2_2G18910 | -
R07501: S-adenosyl-L-methionine:2-methyl-6-phytyl-1,4-benzoquinol C3-methyltransferase | 2-Methyl-6-phytylquinol + S-Adenosylmethionine -> H+, proton + 2,3-Dimethyl-5-phytylquinol + Adenosylhomocysteine | chloroplast | - | ATAre_2_3G58120 | -
R01717: chorismate hydroxymutase | 2 H+, proton + Chorismate -> Isochorismate | chloroplast | - | ATAre_2_1G66530 | -
R01717_REV: chorismate hydroxymutase (reversible) | Isochorismate -> 2 H+, proton + Chorismate | chloroplast | - | ATAre_2_1G66530 | -
R04030: O-succinylbenzoate:CoA ligase (AMP-forming) | Adenosine 5-triphosphate + 3 H+, proton + 2-Succinylbenzoate + CoA -> Adenosine 5-monophosphate + Diphosphate, Pyrophosphate + 2-Succinylbenzoyl-CoA | chloroplast | - | - | -
R07263: 4-(2-carboxyphenyl)-4-oxobutanoyl-CoA dehydratase (cyclizing) | 2-Succinylbenzoyl-CoA -> H2O, water + 1,4-Dihydroxy-2-naphthoyl-CoA | chloroplast | - | - | -
R04994_REV: S-adenosyl-L-methionine:2-phytyl-1,4-naphthoquinol C-methyltransferase (reversible) | H+, proton + Phylloquinol + Adenosylhomocysteine -> Demethylphylloquinol + S-Adenosylmethionine | chloroplast | - | ATAre_2_1G31510 | -
R04994: S-adenosyl-L-methionine:2-phytyl-1,4-naphthoquinol C-methyltransferase | Demethylphylloquinol + S-Adenosylmethionine -> H+, proton + Phylloquinol + Adenosylhomocysteine | chloroplast | - | ATAre_2_1G31510 | -
R07501_REV: S-adenosyl-L-methionine:2-methyl-6-phytyl-1,4-benzoquinol C3-methyltransferase (reversible) | H+, proton + 2,3-Dimethyl-5-phytylquinol + Adenosylhomocysteine -> 2-Methyl-6-phytylquinol + S-Adenosylmethionine | chloroplast | - | ATAre_2_3G58120 | -
R07503: delta-tocopherol lyase (decyclizing) | 2-Methyl-6-phytylquinol -> delta-Tocopherol | chloroplast | - | ATAre_2_4G39620 | -
R07503_REV: delta-tocopherol lyase (decyclizing) (reversible) | delta-Tocopherol -> 2-Methyl-6-phytylquinol | chloroplast | - | ATAre_2_4G39620 | -
R07504: S-adenosyl-L-methionine:delta-tocopherol 5-O-methyltransferase | delta-Tocopherol + S-Adenosylmethionine -> H+, proton + beta-Tocopherol + Adenosylhomocysteine | chloroplast | - | ATAre_2_1G57410 | -
R08165: 2-succinyl-5-enolpyruvyl-6-hydroxy-3-cyclohexene-1-carboxylate synthase | alpha-Ketoglutarate, 2-Oxoglutarate + 2 H+, proton + Isochorismate -> 2-Succinyl-5-enolpyruvyl-6-hydroxy-3-cyclohexene-1-carboxylate + CO2, carbon dioxide | chloroplast | - | - | -
R08166: 2-succinyl-6-hydroxy-2,4-cyclohexadiene-1-carboxylate synthase | 2-Succinyl-5-enolpyruvyl-6-hydroxy-3-cyclohexene-1-carboxylate -> Pyruvate + H+, proton + (1R,6R)-6-Hydroxy-2-succinylcyclohexa-2,4-diene-1-carboxylate | chloroplast | - | - | -
R10710_REV: S-adenosyl-L-methionine:6-geranylgeranyl-2-methylbenzene-1,4-diol C3-methyltransferase (reversible) | H+, proton + 6-Geranylgeranyl-2,3-dimethylbenzene-1,4-diol + Adenosylhomocysteine -> 6-Geranylgeranyl-2-methylbenzene-1,4-diol + S-Adenosylmethionine | chloroplast | - | ATAre_2_3G58120 | -
R10710: S-adenosyl-L-methionine:6-geranylgeranyl-2-methylbenzene-1,4-diol C3-methyltransferase | 6-Geranylgeranyl-2-methylbenzene-1,4-diol + S-Adenosylmethionine -> H+, proton + 6-Geranylgeranyl-2,3-dimethylbenzene-1,4-diol + Adenosylhomocysteine | chloroplast | - | ATAre_2_3G58120 | -
R11061: NADPH:demethylphylloquinone oxidoreductase | NADPH + H+, proton + 2-Phytyl-1,4-naphthoquinone -> NADP+ + Demethylphylloquinol | chloroplast | - | ATAre_2_5G17460 | -
R11061_REV: NADPH:demethylphylloquinone oxidoreductase (reversible) | NADP+ + Demethylphylloquinol -> NADPH + H+, proton + 2-Phytyl-1,4-naphthoquinone | chloroplast | - | ATAre_2_5G17460 | -
R07236: S-adenosyl-L-methionine:gamma-tocopherol 5-O-methyltransferase | gamma-Tocopherol + S-Adenosylmethionine -> H+, proton + alpha-Tocopherol + Adenosylhomocysteine | chloroplast | - | ATAre_2_1G57410 | -
R04031: (1R,6R)-6-hydroxy-2-succinylcyclohexa-2,4-diene-1-carboxylate hydrolyase (2-succinylbenzoate-forming) | (1R,6R)-6-Hydroxy-2-succinylcyclohexa-2,4-diene-1-carboxylate -> H2O, water + 2-Succinylbenzoate | chloroplast | - | - | -
R07502: gamma-tocopherol lyase (decyclizing) | 2,3-Dimethyl-5-phytylquinol -> gamma-Tocopherol | chloroplast | - | ATAre_2_4G39620 | -
R07502_REV: gamma-tocopherol lyase (decyclizing) (reversible) | gamma-Tocopherol -> 2,3-Dimethyl-5-phytylquinol | chloroplast | - | ATAre_2_4G39620 | -
R12255: phytyl-diphosphate:2-carboxy-1,4-naphthoquinone phytyltransferase | [PR010401] Phytyl_diphosphate + 2-Carboxy-1,4-naphthoquinone -> Diphosphate, Pyrophosphate + 2-Phytyl-1,4-naphthoquinone + CO2, carbon dioxide | chloroplast | - | - | -